Benzoate degradation in Campylobacter jejuni subsp. jejuni (strain S3)
Subsystem of Path2Models BMID000000142668, a genome-scale metabolic model of Campylobacter jejuni subsp. jejuni (strain S3). It holds 2 reactions and 2 genes.
The model assigns no subsystems; reactions are grouped by the KEGG pathway of their KEGG reaction, so a group may be only a fragment of its pathway. Arrows are two-way because the pipeline did not curate directions.

- H(+) + 2-(carboxylatomethyl)-5-oxo-2,5-dihydro-2-furoate(2-) <=> CO(2) + 5-oxo-4,5-dihydro-2-furylacetate in the intracellular. 4-Carboxymuconolactone carboxy-lyase (EC 4.1.1.44), encoded by CJS3_1633.
- (3E)-2-oxohex-3-enedioate <=> (3E)-2-oxohex-3-enedioate in the intracellular. R03966 (EC 5.3.2.-, 5.3.2.6), encoded by CJS3_0260.